One subsystem of GCA_003697165.2 (dienerlab/2026_strain_course), a genome-scale metabolic model of an organism or community that the file does not name: 4 reactions and 1 gene.

reaction | equation | compartment | EC | gene rule | PMID
3alpha,7alpha,12alpha-Trihydroxy-5beta-cholanate:NAD+ 7-oxidoreductase | NAD + Cholate => H+ + NADH + 3alpha,12alpha-Dihydroxy-7-oxo-5beta-cholanate | cytosol | 1.1.1.159 | CP033092_2_2265 | -
chenodeoxycholate dehydrogenase chenodeoxycholate dehydrogenase | NAD + Chenodiol => H+ + NADH + (3alpha,5beta)-3-hydroxy-7-oxocholan-24-oate | cytosol | 1.1.1.159 | CP033092_2_2265 | -
7-alpha hydroxysteroid dehydrogenase, NAD+ dependent, cholate specific | NAD [cytosol] + Cholate [extracellular space] => H+ [cytosol] + NADH [cytosol] + 3alpha,12alpha-Dihydroxy-7-oxo-5beta-cholanate [extracellular space] | several | 1.1.1.159 | CP033092_2_2265 | -
7-alpha hydroxysteroid dehydrogenase, NAD+ dependent | NAD [cytosol] + Chenodiol [extracellular space] => H+ [cytosol] + NADH [cytosol] + (3alpha,5beta)-3-hydroxy-7-oxocholan-24-oate [extracellular space] | several | 1.1.1.159 | CP033092_2_2265 | -

Subsystem: ursodeoxycholate biosynthesis (bacteria)